One subsystem of tarmodelspmobe2 (hongzhonglu/AlphaGEM), a genome-scale metabolic model of an organism or community that the file does not name: 28 reactions and 5 genes.

- ADP [compartment p] + ATP [cytosol] + H+ [compartment p] => ADP [cytosol] + ATP [compartment p] + H+ [cytosol]. ADP/ATP transporter, encoded by Q9Y7X4 or O59674 or O94344 or O59674 or Q9P7X9 or Q9P7X9 or Q09834.
- AMP [compartment p] + ATP [cytosol] + H+ [compartment p] => AMP [cytosol] + ATP [compartment p] + H+ [cytosol]. AMP/ATP transporter, encoded by Q9Y7X4 or O59674 or O94344 or O59674 or Q9P7X9 or Q9P7X9 or Q09834.
- 4-hydroxy-2-oxoglutarate [cytosol] <=> 4-hydroxy-2-oxoglutarate [compartment p]. 4-hydroxy-2-oxoglutarate transport, no gene assigned.
- O-acetylcarnitine [compartment p] => O-acetylcarnitine [cytosol]. acetylcarnitine transport, no gene assigned.
- 2-oxoglutarate [cytosol] <=> 2-oxoglutarate [compartment p]. AKG transporter, peroxisome, no gene assigned.
- L-aspartate [cytosol] + L-glutamate [compartment p] <=> L-aspartate [compartment p] + L-glutamate [cytosol]. aspartate-glutamate transporter, no gene assigned.
- (R)-carnitine [cytosol] => (R)-carnitine [compartment p]. carnitine transport, no gene assigned.
- (R)-carnitine [cytosol] + O-acetylcarnitine [compartment p] => (R)-carnitine [compartment p] + O-acetylcarnitine [cytosol]. carnitine-acetylcarnitine carrier, no gene assigned.
- CO2 [cytosol] <=> CO2 [compartment p]. CO2 transport, no gene assigned.
- CoA [compartment p] <=> CoA [cytosol]. coenzyme A transport, no gene assigned.
- diphosphate [cytosol] <=> diphosphate [compartment p]. diphosphate transport, no gene assigned.
- octanoate [cytosol] <=> octanoate [compartment p]. fatty acid transport, no gene assigned.
- glyoxylate [cytosol] <=> glyoxylate [compartment p]. glyoxylate transport, no gene assigned.
- H+ [cytosol] <=> H+ [compartment p]. H+ diffusion, no gene assigned.
- erythro-4-hydroxy-L-glutamic acid [cytosol] <=> erythro-4-hydroxy-L-glutamic acid [compartment p]. L-erythro-4-hydroxyglutamate transport, no gene assigned.
- NMN [cytosol] <=> NMN [compartment p]. NMN transport, no gene assigned.
- oxygen [cytosol] <=> oxygen [compartment p]. O2 transport, no gene assigned.
- TRX1 disulphide [cytosol] <=> TRX1 disulphide [compartment p]. oxidized thioredoxin transport, no gene assigned.
- TRX1 [cytosol] <=> TRX1 [compartment p]. reduced thioredoxin transport, no gene assigned.
- L-tyrosine [cytosol] <=> L-tyrosine [compartment p]. tyrosine transport, no gene assigned.
- H2O [cytosol] <=> H2O [compartment p]. water diffusion, no gene assigned.
- butyrate [cytosol] <=> butyrate [compartment p]. butyrate (n-C4:0) transport, cytoplasm-peroxisome, no gene assigned.
- hexanoate [cytosol] <=> hexanoate [compartment p]. hexanoate (n-C6:0) transport, cytoplasm-peroxisome, no gene assigned.
- 3-(4-hydroxyphenyl)pyruvate [cytosol] + H+ [cytosol] <=> 3-(4-hydroxyphenyl)pyruvate [compartment p] + H+ [compartment p]. 3-(4-hydroxyphenyl)pyruvate transport, no gene assigned. added after Gapfilling (PR #185); seed:rxn09802; unknown transporter
- propionate [compartment p] <=> propionate [cytosol]. propionate transport, cytosol, no gene assigned. added for FA ester pathways (PR #190)
- citrate [cytosol] + isocitrate [compartment p] <=> citrate [compartment p] + isocitrate [cytosol]. citrate/isocitrate antiport, no gene assigned.
- (S)-malate [cytosol] + citrate [compartment p] <=> (S)-malate [compartment p] + citrate [cytosol]. citrate/malate antiport, no gene assigned.
- (S)-malate [compartment p] + oxaloacetate [cytosol] <=> (S)-malate [cytosol] + oxaloacetate [compartment p]. malate/oxaloacetate shuttle, no gene assigned.

Subsystem: Transport [c, p]